iJDZ836_M (Fxe/biomodels): Reactions with no subsystem (part 1 of 4)
Organism: Neurospora crassa OR74A
1091 reactions and 657 genes.

1. RXN2T-186
   1-18:1-2-18:2-phosphatidylcholine + H2O => choline + 1-18:1-2-18:2-phosphatidate + H+  (cytosol)
   Genes: NCU06342 or NCU10400 or NCU03955

2. CHOLINE-KINASE-RXN
   ATP + choline => ADP + phosphoryl-choline + H+  (cytosol)
   Genes: NCU03176

3. biomass
   0.00640584 3-phospho-L-serine + 48.0246 ATP + 0.119 N,N'-diacetylchitobiose + 0.2485 1,3-beta-D-glucan + 0.0324 CTP + 0.3634 L-alanyl-tRNAala + 0.2576 L-arginyl-tRNAarg + 0.1564 L-asparaginyl-tRNAasn + 0.2346 L-aspartyl-tRNAasp + 0.046 L-cysteinyl-tRNAcys + 0.1794 L-glutaminyl-tRNAgln + 0.2714 L-glutamyl-tRNAGlu + 0.299 glycyl-tRNAgly + 0.1012 L-histidyl-tRNAhis + 0.184 L-isoleucyl-tRNAile + 0.3496 L-leucyl-tRNAleu + 0.2116 L-lysyl-tRNAlys + 0.092 L-methionyl-tRNAmet + 0.1426 L-phenylalanyl-tRNAphe + 0.2714 L-prolyl-tRNApro + 0.345 L-seryl-tRNAser + 0.253 L-threonyl-tRNAthr + 0.0552 L-tryptophanyl-tRNAtrp + 0.1058 L-tyrosyl-tRNAtyr + 0.253 L-valyl-tRNAval + 0.0091512 1D-myo-inositol (1)-monophosphate + 0.0053 dATP + 0.005 dCTP + 0.005 dGTP + FADH2 + 0.125327 sn-glycerol-3-phosphate + 0.0348 GTP + 0.019656 lanosterol + 0.136398 linoleate + 0.0176551 alpha-linolenate + 0.0491933 oleate + 0.0541483 palmitate + 0.0475862 phosphoryl-choline + 0.0274536 phosphoryl-ethanolamine + 0.0124322 stearate + 0.0053 dTTP + 0.2905 UDP-alpha-N-acetyl-D-glucosamine + 0.0282 UTP + 48 H2O => 48 ADP + 0.3634 tRNAala + 0.2576 tRNAarg + 0.1564 tRNAasn + 0.2346 tRNAasp + 0.046 tRNAcys + FAD + 0.1794 tRNAgln + 0.2714 tRNAGlu + 0.299 tRNAgly + 0.1012 tRNAhis + 0.184 tRNAile + 0.3496 tRNAleu + 0.2116 tRNAlys + 0.092 tRNAmet + 0.1426 tRNAphe + 0.2714 tRNApro + 48 phosphate + 0.345 tRNAser + 0.253 tRNAthr + 0.0552 tRNAtrp + 0.1058 tRNAtyr + 0.253 tRNAval  (cytosol)

4. ALANINE--TRNA-LIGASE-RXN
   tRNAala + ATP + L-alanine + H+ => AMP + L-alanyl-tRNAala + diphosphate  (cytosol)
   Genes: NCU02566

5. FullBiomassCompsition
   0.00621068 3-phospho-L-serine + 48.0246 ATP + 0.119 N,N'-diacetylchitobiose + 0.00084 neurosporaxanthin + 0.00168 beta-carotene + 0.2485 1,3-beta-D-glucan + 0.0015075 omega-hydroxy tetracosanoate + 0.0001005 18-hydroxystearate + 0.001206 20-hydroxyicosanoate + 0.0324 CTP + 0.3634 L-alanyl-tRNAala + 0.2576 L-arginyl-tRNAarg + 0.1564 L-asparaginyl-tRNAasn + 0.2346 L-aspartyl-tRNAasp + 0.046 L-cysteinyl-tRNAcys + 0.1794 L-glutaminyl-tRNAgln + 0.2714 L-glutamyl-tRNAGlu + 0.299 glycyl-tRNAgly + 0.1012 L-histidyl-tRNAhis + 0.184 L-isoleucyl-tRNAile + 0.3496 L-leucyl-tRNAleu + 0.2116 L-lysyl-tRNAlys + 0.092 L-methionyl-tRNAmet + 0.1426 L-phenylalanyl-tRNAphe + 0.2714 L-prolyl-tRNApro + 0.345 L-seryl-tRNAser + 0.253 L-threonyl-tRNAthr + 0.0552 L-tryptophanyl-tRNAtrp + 0.1058 L-tyrosyl-tRNAtyr + 0.253 L-valyl-tRNAval + 0.0126579 1D-myo-inositol (1)-monophosphate + 0.0053 dATP + 0.005 dCTP + 0.005 dGTP + 0.00201 sphinganine + 0.017808 ergosterol + FADH2 + 0.121509 sn-glycerol-3-phosphate + 0.0348 GTP + 0.132343 linoleate + 0.0171507 alpha-linolenate + 0.0478286 oleate + 0.0528001 palmitate + 0.0461365 phosphoryl-choline + 0.0266172 phosphoryl-ethanolamine + 0.000134 4-hydroxysphinganine + 0.001608 sphingosine + 0.012288 stearate + 3.35e-05 lignocerate + 0.0053 dTTP + 0.2905 UDP-alpha-N-acetyl-D-glucosamine + 0.0282 UTP + 48 H2O => 48 ADP + 0.3634 tRNAala + 0.2576 tRNAarg + 0.1564 tRNAasn + 0.2346 tRNAasp + 0.046 tRNAcys + FAD + 0.1794 tRNAgln + 0.2714 tRNAGlu + 0.299 tRNAgly + 0.1012 tRNAhis + 0.184 tRNAile + 0.3496 tRNAleu + 0.2116 tRNAlys + 0.092 tRNAmet + 0.1426 tRNAphe + 0.2714 tRNApro + 48 phosphate + 0.345 tRNAser + 0.253 tRNAthr + 0.0552 tRNAtrp + 0.1058 tRNAtyr + 0.253 tRNAval  (cytosol)

6. ARGININE--TRNA-LIGASE-RXN
   L-arginine + tRNAarg + ATP + H+ => AMP + L-arginyl-tRNAarg + diphosphate  (cytosol)
   Genes: NCU08195

7. ASPARAGINE--TRNA-LIGASE-RXN
   L-asparagine + tRNAasn + ATP + H+ => AMP + L-asparaginyl-tRNAasn + diphosphate  (cytosol)
   Genes: NCU06866 or NCU06457

8. ASPARTATE--TRNA-LIGASE-RXN
   tRNAasp + ATP + L-aspartate + H+ => AMP + L-aspartyl-tRNAasp + diphosphate  (cytosol)
   Genes: NCU02585 or NCU00915 or NCU07082

9. CYSTEINE--TRNA-LIGASE-RXN
   ATP + L-cysteine + tRNAcys + H+ => AMP + L-cysteinyl-tRNAcys + diphosphate  (cytosol)
   Genes: NCU05642

10. GLUTAMINE--TRNA-LIGASE-RXN
   ATP + L-glutamine + tRNAgln + H+ => AMP + L-glutaminyl-tRNAgln + diphosphate  (cytosol)
   Genes: NCU07926

11. GLURS-RXN
   ATP + L-glutamate + tRNAGlu + H+ => AMP + L-glutamyl-tRNAGlu + diphosphate  (cytosol)
   Genes: NCU08894 or NCU00466

12. GLYCINE--TRNA-LIGASE-RXN
   ATP + glycine + tRNAgly + H+ => AMP + glycyl-tRNAgly + diphosphate  (cytosol)
   Genes: NCU00405

13. HISTIDINE--TRNA-LIGASE-RXN
   ATP + L-histidine + tRNAhis + H+ => AMP + L-histidyl-tRNAhis + diphosphate  (cytosol)
   Genes: NCU06914

14. ISOLEUCINE--TRNA-LIGASE-RXN
   ATP + L-isoleucine + tRNAile + H+ => AMP + L-isoleucyl-tRNAile + diphosphate  (cytosol)
   Genes: NCU03575 or NCU00920

15. LEUCINE--TRNA-LIGASE-RXN
   ATP + L-leucine + tRNAleu + H+ => AMP + L-leucyl-tRNAleu + diphosphate  (cytosol)
   Genes: leu-6 [NCU09463]

16. LYSINE--TRNA-LIGASE-RXN
   ATP + L-lysine + tRNAlys + H+ => AMP + L-lysyl-tRNAlys + diphosphate  (cytosol)
   Genes: NCU00931 or NCU04020

17. METHIONINE--TRNA-LIGASE-RXN
   ATP + L-methionine + tRNAmet + H+ => AMP + L-methionyl-tRNAmet + diphosphate  (cytosol)
   Genes: NCU03759 or NCU07451

18. PHENYLALANINE--TRNA-LIGASE-RXN
   ATP + L-phenylalanine + tRNAphe + H+ => AMP + L-phenylalanyl-tRNAphe + diphosphate  (cytosol)
   Genes: NCU01512 or (NCU05095 and NCU08888)

19. PROLINE--TRNA-LIGASE-RXN
   ATP + L-proline + tRNApro + H+ => AMP + L-prolyl-tRNApro + diphosphate  (cytosol)
   Genes: NCU04449 or NCU09892

20. SERINE--TRNA-LIGASE-RXN
   ATP + H+ + L-serine + tRNAser => AMP + L-seryl-tRNAser + diphosphate  (cytosol)
   Genes: NCU01443 or NCU09594

21. THREONINE--TRNA-LIGASE-RXN
   ATP + H+ + L-threonine + tRNAthr => AMP + L-threonyl-tRNAthr + diphosphate  (cytosol)
   Genes: NCU02380 or NCU03129

22. TRYPTOPHAN--TRNA-LIGASE-RXN
   ATP + H+ + L-tryptophan + tRNAtrp => AMP + L-tryptophanyl-tRNAtrp + diphosphate  (cytosol)
   Genes: trp-5 [NCU06722]

23. TYROSINE--TRNA-LIGASE-RXN
   ATP + H+ + L-tyrosine + tRNAtyr => AMP + L-tyrosyl-tRNAtyr + diphosphate  (cytosol)
   Genes: NCU07755 or cyt-18 [NCU03030]

24. VALINE--TRNA-LIGASE-RXN
   ATP + H+ + L-valine + tRNAval => AMP + L-valyl-tRNAval + diphosphate  (cytosol)
   Genes: cyt-20 [NCU01965]

25. RXN-5647
   phosphoryl-choline + H2O => choline + phosphate  (cytosol)

26. RXN-6021
   choline + NAD+ <=> betaine aldehyde + NADH + H+  (cytosol)
   Genes: adh-1 [NCU01754] or adh-1 [NCU01754] or NCU06652 or NCU02476

27. ACETYLCHOLINESTERASE-RXN
   acetylcholine + H2O <=> acetate + choline + H+  (cytosol)
   Genes: NCU08752

28. ACETATE--COA-LIGASE-RXN
   acetate + ATP + CoA => acetyl-CoA + AMP + diphosphate  (cytosol)
   Genes: acu-5 [NCU06836]

29. FATTY-ACYL-COA-SYNTHASE-RXN
   acetyl-CoA + 7 malonyl-CoA + 7 NADH + 7 NADPH + 21 H+ => 7 CO2 + 7 CoA + 7 NAD+ + 7 NADP+ + palmitoyl-CoA + 7 H2O  (cytosol)

30. RXN2T-285
   1-linoleneoyl-2-lyso-phosphatidate + palmitoyl-CoA => CoA + 1-18:3-2-16:0-phosphatidate  (cytosol)
   Genes: NCU00168 or NCU07741 or NCU06194

31. RXN2T-356
   1-18:3-2-16:0-phosphatidate + 1-20:0-2-18:0-diacylglycerol <=> 1-linoleneoyl-2-lyso-phosphatidate + 1-16:0-2-18:0-3-20:0-triacylglycerol  (cytosol)
   Genes: NCU02416

32. RXN2T-301
   1-linoleneoyl-2-lyso-phosphatidate + stearoyl-CoA => CoA + 1-18:0-2-18:3-phosphatidate  (cytosol)
   Genes: NCU00168 or NCU07741 or NCU06194

33. RXN2T-354
   1-18:0-2-18:3-phosphatidate + 1-20:0-2-18:0-diacylglycerol <=> 1-arachadoylglycerol 3-phosphate + 1-18:0-2-18:1-3-18:2-triacylglycerol  (cytosol)
   Genes: NCU02416

34. RXN2T-351
   1-18:2-2-18:3-phosphatidate + 1-20:0-2-18:0-diacylglycerol <=> 1-arachadoylglycerol 3-phosphate + 1-18:0-2-18:2-3-18:3-triacylglycerol  (cytosol)
   Genes: NCU02416

35. RXN2T-401
   1-18:3-2-18:2-diacylglycerol + 1-20:0-2-18:0-phosphatidate <=> 1-arachadoylglycerol 3-phosphate + 1-18:0-2-18:2-3-18:3-triacylglycerol  (cytosol)
   Genes: NCU02416

36. RXN2T-386
   1-18:3-2-18:1-diacylglycerol + 1-20:0-2-18:0-phosphatidate <=> 1-arachadoylglycerol 3-phosphate + 1-18:0-2-18:1-3-18:3-triacylglycerol  (cytosol)
   Genes: NCU02416

37. RXN2T-394
   1-18:0-2-20:4-phosphatidate + 1-18:0-2-18:1-diacylglycerol <=> 1-arachadoylglycerol 3-phosphate + 1-18:0-2-18:1-3-18:3-triacylglycerol  (cytosol)
   Genes: NCU02416

38. RXN2T-393
   1-18:1-2-18:1-phosphatidate + 1-18:0-2-18:1-diacylglycerol <=> 1-16:0-2-18:1-3-18:2-triacylglycerol + 1-arachadoylglycerol 3-phosphate  (cytosol)
   Genes: NCU02416

39. RXN2T-441
   1-18:1-2-18:1-phosphatidylethanolamine + 1-16:0-2-18:1-diacylglycerol <=> 1-16:0-lysophosphatidylcholine + 1-16:0-2-18:1-3-18:2-triacylglycerol  (cytosol)
   Genes: NCU02416

40. RXN2T-423
   1-16:0-2-18:3-phosphatidylcholine + 1-16:0-2-18:1-diacylglycerol <=> 1-16:0-lysophosphatidylcholine + 1-16:0-2-18:1-3-18:3-triacylglycerol  (cytosol)
   Genes: NCU02416

41. RXN2T-349
   1-16:0-2-16:0-phosphatidylcholine + 1-20:0-2-18:0-diacylglycerol <=> 1-16:0-lysophosphatidylcholine + 1-16:0-2-18:0-3-20:0-triacylglycerol  (cytosol)
   Genes: NCU02416

42. RXN2T-350
   1-20:0-2-18:0-diacylglycerol + phosphatidylcholine <=> 1-16:0-lysophosphatidylcholine + 1-16:0-2-18:0-3-24:0-triacylglycerol  (cytosol)
   Genes: NCU02416

43. RXN2T-424
   1-16:0-2-18:2-phosphatidylcholine + 1-16:0-2-18:1-diacylglycerol <=> 1-16:0-lysophosphatidylcholine + 1-16:0-2-18:1-3-18:2-triacylglycerol  (cytosol)
   Genes: NCU02416

44. RXN2T-227
   1-16:0-2-18:1-3-18:2-triacylglycerol + H2O => 1-16:0-2-18:1-diacylglycerol + linoleate + H+  (cytosol)
   Genes: NCU03325 or NCU10506 or NCU00761

45. RXN2T-412
   1-18:3-2-18:2-phosphatidylcholine + 1-16:0-2-18:1-diacylglycerol <=> 1-18:3-lysophosphatidylcholine + 1-16:0-2-18:1-3-18:2-triacylglycerol  (cytosol)
   Genes: NCU02416

46. RXN2T-343
   1-20:1-2-18:2-phosphatidylcholine + 1-20:0-2-18:0-diacylglycerol <=> 1-18:3-lysophosphatidylcholine + 1-16:0-2-18:0-3-24:0-triacylglycerol  (cytosol)
   Genes: NCU02416

47. RXN2T-408
   1-18:1-2-18:1-phosphatidylethanolamine + 1-18:3-2-18:2-diacylglycerol <=> 1-18:3-lysophosphatidylcholine + 1-16:0-2-18:1-3-18:3-triacylglycerol  (cytosol)
   Genes: NCU02416

48. RXN2T-342
   1-20:0-2-18:3-phosphatidylcholine + 1-20:0-2-18:0-diacylglycerol <=> 1-18:3-lysophosphatidylcholine + 1-16:0-2-18:0-3-24:0-triacylglycerol  (cytosol)
   Genes: NCU02416

49. RXN2T-410
   1-18:2-2-18:3-phosphatidylcholine + 1-16:0-2-18:1-diacylglycerol <=> 1-18:3-lysophosphatidylcholine + 1-16:0-2-18:1-3-18:2-triacylglycerol  (cytosol)
   Genes: NCU02416

50. RXN2T-390
   1-22:1-2-18:1-phosphatidylcholine + 1-18:0-2-18:1-diacylglycerol <=> 1-18:3-lysophosphatidylcholine + 1-16:0-2-18:0-3-24:0-triacylglycerol  (cytosol)
   Genes: NCU02416

51. RXN2T-389
   1-22:0-2-18:2-phosphatidylcholine + 1-18:0-2-18:1-diacylglycerol <=> 1-18:3-lysophosphatidylcholine + 1-16:0-2-18:0-3-24:0-triacylglycerol  (cytosol)
   Genes: NCU02416

52. RXN2T-346
   1-16:0-2-18:3-phosphatidylcholine + 1-20:0-2-18:0-diacylglycerol <=> 1-18:3-lysophosphatidylcholine + 1-16:0-2-18:0-3-20:0-triacylglycerol  (cytosol)
   Genes: NCU02416

53. RXN2T-395
   1-16:0-2-18:2-phosphatidylcholine + 1-18:3-2-18:2-diacylglycerol <=> 1-18:3-lysophosphatidylcholine + 1-16:0-2-18:1-3-18:3-triacylglycerol  (cytosol)
   Genes: NCU02416

54. RXN2T-396
   1-16:0-2-18:1-phosphatidylcholine + 1-18:3-2-18:2-diacylglycerol <=> 1-18:3-lysophosphatidylcholine + 1-16:0-2-18:1-3-18:2-triacylglycerol  (cytosol)
   Genes: NCU02416

55. RXN2T-409
   1-18:3-2-18:3-phosphatidylcholine + 1-16:0-2-18:1-diacylglycerol <=> 1-18:3-lysophosphatidylcholine + 1-16:0-2-18:1-3-18:3-triacylglycerol  (cytosol)
   Genes: NCU02416

56. RXN2T-400
   1-16:0-2-18:1-phosphatidate + 1-18:3-2-18:2-diacylglycerol <=> 1-16:0-2-18:1-3-18:3-triacylglycerol + 1-linoleyl-2-lyso-phosphatidate  (cytosol)
   Genes: NCU02416

57. RXN2T-229
   1-16:0-2-18:1-3-18:3-triacylglycerol + H2O => 1-16:0-2-18:2-diacylglycerol + linoleate + H+  (cytosol)
   Genes: NCU03325 or NCU10506 or NCU00761

58. RXN2T-385
   1-18:0-2-20:4-phosphatidate + 1-16:0-2-18:2-diacylglycerol <=> 1-linoleyl-2-lyso-phosphatidate + 1-18:0-2-18:1-3-18:2-triacylglycerol  (cytosol)
   Genes: NCU02416

59. RXN2T-306
   1-linoleyl-2-lyso-phosphatidate + oleoyl-CoA => CoA + 1-18:1-2-18:2-phosphatidate  (cytosol)
   Genes: NCU00168 or NCU07741 or NCU06194

60. RXN2T-353
   1-18:1-2-18:2-phosphatidate + 1-20:0-2-18:0-diacylglycerol <=> 1-arachadoylglycerol 3-phosphate + 1-18:0-2-18:1-3-18:2-triacylglycerol  (cytosol)
   Genes: NCU02416

61. RXN2T-392
   1-18:0-2-18:3-phosphatidate + 1-18:0-2-18:1-diacylglycerol <=> 1-16:0-2-18:1-3-18:3-triacylglycerol + 1-arachadoylglycerol 3-phosphate  (cytosol)
   Genes: NCU02416

62. RXN2T-411
   1-18:2-2-18:3-phosphatidylcholine + 1-16:0-2-18:1-diacylglycerol <=> 1-18:2-lysophosphatidylcholine + 1-16:0-2-18:1-3-18:3-triacylglycerol  (cytosol)
   Genes: NCU02416

63. RXN2T-374
   1-18:1-2-18:1-phosphatidylethanolamine + 1-20:0-2-18:0-diacylglycerol <=> 1-18:2-lysophosphatidylcholine + 1-16:0-2-18:0-3-20:0-triacylglycerol  (cytosol)
   Genes: NCU02416

64. RXN2T-416
   1-18:3-2-18:1-phosphatidylcholine + 1-16:0-2-18:1-diacylglycerol <=> 1-18:2-lysophosphatidylcholine + 1-16:0-2-18:1-3-18:2-triacylglycerol  (cytosol)
   Genes: NCU02416

65. RXN2T-413
   1-18:3-2-18:2-phosphatidylcholine + 1-16:0-2-18:1-diacylglycerol <=> 1-18:2-lysophosphatidylcholine + 1-16:0-2-18:1-3-18:3-triacylglycerol  (cytosol)
   Genes: NCU02416

66. RXN2T-414
   1-18:1-2-18:3-phosphatidylcholine + 1-16:0-2-18:1-diacylglycerol <=> 1-18:2-lysophosphatidylcholine + 1-16:0-2-18:1-3-18:2-triacylglycerol  (cytosol)
   Genes: NCU02416

67. RXN2T-397
   1-16:0-2-18:1-phosphatidylcholine + 1-18:3-2-18:2-diacylglycerol <=> 1-18:2-lysophosphatidylcholine + 1-16:0-2-18:1-3-18:3-triacylglycerol  (cytosol)
   Genes: NCU02416

68. RXN2T-372
   1-18:2-2-18:3-phosphatidylethanolamine + 1-20:0-2-18:0-diacylglycerol <=> 1-18:2-lysophosphatidylcholine + 1-18:0-2-18:1-3-18:2-triacylglycerol  (cytosol)
   Genes: NCU02416

69. RXN2T-418
   1-18:2-2-18:2-sn-glycerol-3-phosphocholine + 1-16:0-2-18:1-diacylglycerol <=> 1-18:2-lysophosphatidylcholine + 1-16:0-2-18:1-3-18:2-triacylglycerol  (cytosol)
   Genes: NCU02416

70. RXN2T-344
   1-20:0-2-18:2-phosphatidylcholine + 1-20:0-2-18:0-diacylglycerol <=> 1-18:2-lysophosphatidylcholine + 1-16:0-2-18:0-3-24:0-triacylglycerol  (cytosol)
   Genes: NCU02416

71. RXN2T-347
   1-16:0-2-18:2-phosphatidylcholine + 1-20:0-2-18:0-diacylglycerol <=> 1-18:2-lysophosphatidylcholine + 1-16:0-2-18:0-3-20:0-triacylglycerol  (cytosol)
   Genes: NCU02416

72. RXN2T-367
   1-18:2-2-16:0-phosphatidylglycerol + 1-20:0-2-18:0-diacylglycerol <=> 1-18:2-lysophosphatidylglycerol + 1-16:0-2-18:0-3-20:0-triacylglycerol  (cytosol)
   Genes: NCU02416

73. RXN2T-368
   1-18:1-2-trans-16:1-phosphatidylglycerol + 1-20:0-2-18:0-diacylglycerol <=> 1-18:2-lysophosphatidylglycerol + 1-16:0-2-18:0-3-20:0-triacylglycerol  (cytosol)
   Genes: NCU02416

74. RXN2T-406
   1-18:0-2-16:0-phosphatidylglycerol + 1-18:3-2-18:2-diacylglycerol <=> 1-18:2-lysophosphatidylglycerol + 1-16:0-2-18:1-3-18:2-triacylglycerol  (cytosol)
   Genes: NCU02416

75. RXN2T-405
   1-18:1-2-16:0-phosphatidylglycerol + 1-18:3-2-18:2-diacylglycerol <=> 1-18:2-lysophosphatidylglycerol + 1-16:0-2-18:1-3-18:3-triacylglycerol  (cytosol)
   Genes: NCU02416

76. RXN2T-429
   1-18:1-2-18:3-phosphatidate + 1-16:0-2-18:1-diacylglycerol <=> 1-16:0-2-18:1-3-18:3-triacylglycerol + 1-oleyl-2-lyso-phosphatidate  (cytosol)
   Genes: NCU02416

77. RXN2T-231
   1-16:0-2-18:1-3-18:3-triacylglycerol + H2O => 1-16:0-2-18:1-diacylglycerol + alpha-linolenate + H+  (cytosol)
   Genes: NCU03325 or NCU10506 or NCU00761

78. RXN2T-439
   1-18:0-2-20:4-phosphatidate + 1-16:0-2-18:1-diacylglycerol <=> 1-18:0-2-18:1-3-18:2-triacylglycerol + 1-oleyl-2-lyso-phosphatidate  (cytosol)
   Genes: NCU02416

79. RXN2T-345
   1-16:1-2-18:3-phosphatidylcholine + 1-20:0-2-18:0-diacylglycerol <=> 1-18:1-lysophosphatidylcholine + 1-18:0-2-18:1-3-18:2-triacylglycerol  (cytosol)
   Genes: NCU02416

80. RXN2T-348
   1-16:0-2-18:1-phosphatidylcholine + 1-20:0-2-18:0-diacylglycerol <=> 1-18:1-lysophosphatidylcholine + 1-16:0-2-18:0-3-20:0-triacylglycerol  (cytosol)
   Genes: NCU02416

81. RXN2T-420
   1-18:0-2-18:3-phosphatidylcholine + 1-16:0-2-18:1-diacylglycerol <=> 1-18:1-lysophosphatidylcholine + 1-16:0-2-18:1-3-18:2-triacylglycerol  (cytosol)
   Genes: NCU02416

82. RXN2T-373
   1-18:2-2-18:2-phosphatidylethanolamine + 1-20:0-2-18:0-diacylglycerol <=> 1-18:1-lysophosphatidylcholine + 1-18:0-2-18:1-3-18:2-triacylglycerol  (cytosol)
   Genes: NCU02416

83. RXN2T-415
   1-18:1-2-18:3-phosphatidylcholine + 1-16:0-2-18:1-diacylglycerol <=> 1-18:1-lysophosphatidylcholine + 1-16:0-2-18:1-3-18:3-triacylglycerol  (cytosol)
   Genes: NCU02416

84. RXN2T-419
   1-18:2-2-18:2-sn-glycerol-3-phosphocholine + 1-16:0-2-18:1-diacylglycerol <=> 1-18:1-lysophosphatidylcholine + 1-16:0-2-18:1-3-18:3-triacylglycerol  (cytosol)
   Genes: NCU02416

85. RXN2T-371
   1-18:2-2-18:3-phosphatidylethanolamine + 1-20:0-2-18:0-diacylglycerol <=> 1-18:1-lysophosphatidylcholine + 1-18:0-2-18:1-3-18:3-triacylglycerol  (cytosol)
   Genes: NCU02416

86. RXN2T-421
   1-18:1-2-18:2-phosphatidylcholine + 1-16:0-2-18:1-diacylglycerol <=> 1-18:1-lysophosphatidylcholine + 1-16:0-2-18:1-3-18:2-triacylglycerol  (cytosol)
   Genes: NCU02416

87. RXN2T-417
   1-18:3-2-18:1-phosphatidylcholine + 1-16:0-2-18:1-diacylglycerol <=> 1-18:1-lysophosphatidylcholine + 1-16:0-2-18:1-3-18:3-triacylglycerol  (cytosol)
   Genes: NCU02416

88. RXN2T-422
   1-18:2-2-18:1-phosphatidylcholine + 1-16:0-2-18:1-diacylglycerol <=> 1-18:1-lysophosphatidylcholine + 1-16:0-2-18:1-3-18:2-triacylglycerol  (cytosol)
   Genes: NCU02416

89. RXN2T-404
   1-18:1-2-16:0-phosphatidylglycerol + 1-18:3-2-18:2-diacylglycerol <=> 1-18:3-lysophosphatidylglycerol + 1-16:0-2-18:1-3-18:2-triacylglycerol  (cytosol)
   Genes: NCU02416

90. RXN2T-366
   1-18:2-2-trans-16:1-phosphatidylglycerol + 1-20:0-2-18:0-diacylglycerol <=> 1-18:3-lysophosphatidylglycerol + 1-16:0-2-18:0-3-20:0-triacylglycerol  (cytosol)
   Genes: NCU02416

91. RXN2T-402
   1-18:2-2-16:0-phosphatidylglycerol + 1-18:3-2-18:2-diacylglycerol <=> 1-18:3-lysophosphatidylglycerol + 1-16:0-2-18:1-3-18:3-triacylglycerol  (cytosol)
   Genes: NCU02416

92. RXN2T-365
   1-18:3-2-16:0-phosphatidylglycerol + 1-20:0-2-18:0-diacylglycerol <=> 1-18:3-lysophosphatidylglycerol + 1-16:0-2-18:0-3-20:0-triacylglycerol  (cytosol)
   Genes: NCU02416

93. RXN2T-403
   1-18:1-2-trans-16:1-phosphatidylglycerol + 1-18:3-2-18:2-diacylglycerol <=> 1-18:3-lysophosphatidylglycerol + 1-16:0-2-18:1-3-18:3-triacylglycerol  (cytosol)
   Genes: NCU02416

94. RXN2T-440
   1-18:0-2-20:4-phosphatidate + 1-16:0-2-18:1-diacylglycerol <=> 1-16:0-2-18:1-3-18:3-triacylglycerol + 1-arachadoylglycerol 3-phosphate  (cytosol)
   Genes: NCU02416

95. RXN2T-398
   1-16:0-2-18:2-phosphatidate + 1-18:3-2-18:2-diacylglycerol <=> 1-16:0-2-18:1-3-18:3-triacylglycerol + 1-linoleneoyl-2-lyso-phosphatidate  (cytosol)
   Genes: NCU02416

96. RXN2T-228
   1-16:0-2-18:1-3-18:3-triacylglycerol + H2O => 1-18:3-2-16:0-diacylglycerol + oleate + H+  (cytosol)
   Genes: NCU03325 or NCU10506 or NCU00761

97. RXN2T-318
   1-18:3-2-16:0-diacylglycerol + stearoyl-CoA => CoA + 1-16:0-2-18:1-3-18:2-triacylglycerol  (cytosol)
   Genes: NCU02665

98. RXN2T-399
   1-16:0-2-18:1-phosphatidate + 1-18:3-2-18:2-diacylglycerol <=> 1-16:0-2-18:1-3-18:2-triacylglycerol + 1-linoleneoyl-2-lyso-phosphatidate  (cytosol)
   Genes: NCU02416

99. RXN2T-434
   1-18:1-2-18:1-phosphatidate + 1-16:0-2-18:1-diacylglycerol <=> 1-16:0-2-18:1-3-18:2-triacylglycerol + 1-stearoylglycerol 3-phosphate  (cytosol)
   Genes: NCU02416

100. RXN2T-428
   1-18:1-2-18:3-phosphatidate + 1-16:0-2-18:1-diacylglycerol <=> 1-16:0-2-18:1-3-18:2-triacylglycerol + 1-linoleyl-2-lyso-phosphatidate  (cytosol)
   Genes: NCU02416

101. RXN2T-223
   1-16:0-2-18:1-3-18:2-triacylglycerol + H2O => 1-18:3-2-18:0-diacylglycerol + palmitate + H+  (cytosol)
   Genes: NCU03325 or NCU10506 or NCU00761

102. RXN2T-336
   1-18:3-2-18:0-diacylglycerol + oleoyl-CoA => CoA + 1-18:0-2-18:1-3-18:3-triacylglycerol  (cytosol)
   Genes: NCU02665

103. RXN2T-384
   1-18:0-2-20:4-phosphatidate + 1-16:0-2-18:2-diacylglycerol <=> 1-18:0-2-18:1-3-18:3-triacylglycerol + 1-oleyl-2-lyso-phosphatidate  (cytosol)
   Genes: NCU02416

104. RXN2T-438
   1-18:0-2-20:4-phosphatidate + 1-16:0-2-18:1-diacylglycerol <=> 1-stearoylglycerol 3-phosphate + 1-18:0-2-18:1-3-18:3-triacylglycerol  (cytosol)
   Genes: NCU02416

105. RXN2T-380
   1-18:0-2-20:4-phosphatidate + 1-16:0-2-18:0-diacylglycerol <=> 1-stearoylglycerol 3-phosphate + 1-18:0-2-18:1-3-18:2-triacylglycerol  (cytosol)
   Genes: NCU02416

106. RXN2T-362
   1-16:0-2-18:0-phosphatidate + 1-20:0-2-18:0-diacylglycerol <=> 1-stearoylglycerol 3-phosphate + 1-16:0-2-18:0-3-20:0-triacylglycerol  (cytosol)
   Genes: NCU02416

107. RXN2T-361
   1-20:0-2-18:0-diacylglycerol + 1-20:0-2-18:0-phosphatidate <=> 1-stearoylglycerol 3-phosphate + 1-16:0-2-18:0-3-24:0-triacylglycerol  (cytosol)
   Genes: NCU02416

108. RXN2T-355
   1-18:3-2-16:0-phosphatidate + 1-20:0-2-18:0-diacylglycerol <=> 1-stearoylglycerol 3-phosphate + 1-18:0-2-18:1-3-18:2-triacylglycerol  (cytosol)
   Genes: NCU02416

109. RXN2T-383
   1-18:0-2-20:4-phosphatidate + 1-16:0-2-18:2-diacylglycerol <=> 1-stearoylglycerol 3-phosphate + 1-18:0-2-18:2-3-18:3-triacylglycerol  (cytosol)
   Genes: NCU02416

110. RXN2T-431
   1-18:1-2-18:2-phosphatidate + 1-16:0-2-18:1-diacylglycerol <=> 1-16:0-2-18:1-3-18:3-triacylglycerol + 1-stearoylglycerol 3-phosphate  (cytosol)
   Genes: NCU02416

111. RXN2T-230
   1-16:0-2-18:1-3-18:3-triacylglycerol + H2O => 1-18:3-2-18:1-diacylglycerol + palmitate + H+  (cytosol)
   Genes: NCU03325 or NCU10506 or NCU00761

112. RXN2T-246
   1-18:3-2-18:1-diacylglycerol + H2O => mono-olein + alpha-linolenate + H+  (cytosol)

113. RXN2T-263
   mono-olein + H2O => glycerol + oleate + H+  (cytosol)
   Genes: NCU06700

114. GLYCEROL-KIN-RXN
   ATP + glycerol => ADP + sn-glycerol-3-phosphate + H+  (cytosol)
   Genes: NCU06005

115. RXN2T-313
   sn-glycerol-3-phosphate + oleoyl-CoA => CoA + 1-oleyl-2-lyso-phosphatidate  (cytosol)
   Genes: NCU05985 or NCU11282

116. RXN2T-284
   1-oleyl-2-lyso-phosphatidate + palmitoyl-CoA => CoA + 1-16:0-2-18:1-phosphatidate  (cytosol)
   Genes: NCU00168 or NCU07741 or NCU06194

117. RXN2T-271
   1-16:0-2-18:1-phosphatidate + CTP + H+ => 1-16:0-2-18:1-CDP-diacylglycerol + diphosphate  (cytosol)
   Genes: NCU09643 or NCU03771 or NCU03381

118. RXN2T-267
   1-16:0-2-18:1-CDP-diacylglycerol + sn-glycerol-3-phosphate => CMP + phosphatidylglycerophosphate (hexadecanoyl-oleoyl, C16:0-C18:1) + H+  (cytosol)
   Genes: NCU01141

119. RXN2T-193
   phosphatidylglycerophosphate (hexadecanoyl-oleoyl, C16:0-C18:1) + H2O => 1-18:1-2-16:0-phosphatidylglycerol + phosphate  (cytosol)
   Genes: NCU01371

120. RXN2T-369
   1-18:1-2-16:0-phosphatidylglycerol + 1-20:0-2-18:0-diacylglycerol <=> 1-18:1-lysophosphatidylglycerol + 1-16:0-2-18:0-3-20:0-triacylglycerol  (cytosol)
   Genes: NCU02416

121. RXN2T-364
   1-18:3-2-trans-16:1-phosphatidylglycerol + 1-20:0-2-18:0-diacylglycerol <=> 1-18:1-lysophosphatidylglycerol + 1-18:0-2-18:1-3-18:2-triacylglycerol  (cytosol)
   Genes: NCU02416

122. RXN2T-370
   phosphatidylglycerol (dihexadec-9-enoyl, n-C16:1) + 1-20:0-2-18:0-diacylglycerol <=> 1-18:1-lysophosphatidylglycerol + 1-16:0-2-18:0-3-18:1-triacylglycerol  (cytosol)
   Genes: NCU02416

123. RXN2T-407
   1-18:0-2-16:0-phosphatidylglycerol + 1-18:3-2-18:2-diacylglycerol <=> 1-18:1-lysophosphatidylglycerol + 1-16:0-2-18:1-3-18:3-triacylglycerol  (cytosol)
   Genes: NCU02416

124. RXN2T-391
   1-18:1-2-18:2-phosphatidate + 1-18:0-2-18:1-diacylglycerol <=> 1-16:0-2-18:1-3-18:3-triacylglycerol + 1-arachadoylglycerol 3-phosphate  (cytosol)
   Genes: NCU02416

125. RXN2T-427
   1-18:2-2-18:3-phosphatidate + 1-16:0-2-18:1-diacylglycerol <=> 1-16:0-2-18:1-3-18:3-triacylglycerol + 1-linoleyl-2-lyso-phosphatidate  (cytosol)
   Genes: NCU02416

126. RXN2T-435
   1-18:3-2-16:0-phosphatidate + 1-16:0-2-18:1-diacylglycerol <=> 1-palmitoylglycerol 3-phosphate + 1-16:0-2-18:1-3-18:3-triacylglycerol  (cytosol)
   Genes: NCU02416

127. RXN2T-299
   1-palmitoylglycerol 3-phosphate + oleoyl-CoA => CoA + 1-16:0-2-18:1-phosphatidate  (cytosol)
   Genes: NCU00168 or NCU07741 or NCU06194

128. RXN2T-359
   1-16:0-2-18:1-phosphatidate + 1-20:0-2-18:0-diacylglycerol <=> 1-arachadoylglycerol 3-phosphate + 1-16:0-2-18:0-3-18:1-triacylglycerol  (cytosol)
   Genes: NCU02416

129. RXN2T-289
   linoleneoyl-CoA + 1-arachadoylglycerol 3-phosphate => CoA + 1-18:0-2-20:4-phosphatidate  (cytosol)
   Genes: NCU00168 or NCU07741 or NCU06194

130. RXN2T-363
   1-18:0-2-20:4-phosphatidate + 1-20:0-2-18:0-diacylglycerol <=> 1-linoleneoyl-2-lyso-phosphatidate + 1-16:0-2-18:0-3-24:0-triacylglycerol  (cytosol)
   Genes: NCU02416

131. RXN2T-290
   linoleneoyl-CoA + 1-linoleneoyl-2-lyso-phosphatidate => CoA + 1-18:3-2-18:3-phosphatidate  (cytosol)
   Genes: NCU00168 or NCU07741 or NCU06194

132. RXN2T-425
   1-18:3-2-18:3-phosphatidate + 1-16:0-2-18:1-diacylglycerol <=> 1-16:0-2-18:1-3-18:3-triacylglycerol + 1-linoleneoyl-2-lyso-phosphatidate  (cytosol)
   Genes: NCU02416

133. RXN2T-433
   1-18:0-2-18:3-phosphatidate + 1-16:0-2-18:1-diacylglycerol <=> 1-16:0-2-18:1-3-18:3-triacylglycerol + 1-stearoylglycerol 3-phosphate  (cytosol)
   Genes: NCU02416

134. RXN2T-387
   1-18:1-2-18:1-phosphatidate + 1-18:1-2-18:1-diacylglycerol <=> 1-16:0-2-18:1-3-18:3-triacylglycerol + 1-arachadoylglycerol 3-phosphate  (cytosol)
   Genes: NCU02416

135. RXN2T-352
   1-18:1-2-18:3-phosphatidate + 1-20:0-2-18:0-diacylglycerol <=> 1-arachadoylglycerol 3-phosphate + 1-18:0-2-18:1-3-18:3-triacylglycerol  (cytosol)
   Genes: NCU02416

136. RXN2T-357
   1-18:3-2-16:0-phosphatidate + 1-20:0-2-18:0-diacylglycerol <=> 1-16:0-2-18:1-3-18:2-triacylglycerol + 1-arachadoylglycerol 3-phosphate  (cytosol)
   Genes: NCU02416

137. RXN2T-226
   1-16:0-2-18:1-3-18:2-triacylglycerol + H2O => 1-16:0-2-18:2-diacylglycerol + oleate + H+  (cytosol)
   Genes: NCU03325 or NCU10506 or NCU00761

138. RXN2T-332
   linoleoyl-CoA + 1-16:0-2-18:2-diacylglycerol => CoA + 1-16:0-2-18:1-3-18:3-triacylglycerol  (cytosol)
   Genes: NCU02665

139. RXN2T-244
   1-16:0-2-18:2-diacylglycerol + H2O => glycerol 1-palmitate + linoleate + H+  (cytosol)

140. RXN2T-262
   glycerol 1-palmitate + H2O => glycerol + palmitate + H+  (cytosol)
   Genes: NCU06700

141. GLYCEROL-DEHYDROGENASE-NADP+-RXN
   glycerol + NADP+ <=> D-glyceraldehyde + NADPH + H+  (cytosol)
   Genes: gcy-1 [NCU04923]

142. RXN-8631
   fructose-1-phosphate <=> dihydroxyacetone phosphate + D-glyceraldehyde  (cytosol)
   Genes: fba [NCU07807] or NCU04401

143. F16ALDOLASE-RXN
   fructose-1,6-bisphosphate <=> dihydroxyacetone phosphate + D-glyceraldehyde-3-phosphate  (cytosol)
   Genes: fba [NCU07807]

144. RXN2T-491
   dihydroxyacetone phosphate + NADPH + H+ => sn-glycerol-3-phosphate + NADP+  (cytosol)
   Genes: NCU00742

145. RXN2T-496
   sn-glycerol-3-phosphate + ubiquinone-9 => ubiquinol-9 + dihydroxyacetone phosphate  (cytosol)
   Genes: NCU05454

146. TRIOSEPISOMERIZATION-RXN
   dihydroxyacetone phosphate <=> D-glyceraldehyde-3-phosphate  (cytosol)
   Genes: NCU10106 or NCU07550 or NCU07550

147. GAPOXNPHOSPHN-RXN
   D-glyceraldehyde-3-phosphate + NAD+ + phosphate <=> 1,3-diphosphateglycerate + NADH + H+  (cytosol)
   Genes: gpd-1 [NCU01528]

148. PHOSGLYPHOS-RXN
   ATP + 3-phospho-D-glycerate <=> ADP + 1,3-diphosphateglycerate  (cytosol)
   Genes: pgk [NCU07914] and pgk [NCU07914]

149. RXN2T-138
   2-deoxy-alpha-D-ribose 5-phosphate <=> acetaldehyde + D-glyceraldehyde-3-phosphate  (cytosol)
   Genes: NCU07944 or NCU00597

150. RXN0-3962
   acetaldehyde + NADP+ + H2O => acetate + NADPH + 2 H+  (cytosol)
   Genes: NCU03415

151. SULFOCYS-RXN
   O-acetyl-L-serine + thiosulfate <=> acetate + H+ + S-sulfo-L-cysteine  (cytosol)
   Genes: cys-17 [NCU06452] or cys-12 [NCU02564]

152. ALCOHOL-DEHYDROG-RXN
   ethanol + NAD+ <=> acetaldehyde + NADH + H+  (cytosol)
   Genes: adh-1 [NCU01754] or adh-1 [NCU01754] or NCU06652 or NCU02476

153. RXN66-3
   acetaldehyde + NAD+ + H2O => acetate + NADH + 2 H+  (cytosol)
   Genes: NCU00378 or NCU03415 or NCU07053

154. LTAA-RXN
   L-allo-threonine <=> acetaldehyde + glycine  (cytosol)
   Genes: thr-5 [NCU00944]

155. RXN2T-77
   L-arginine + L-asparagine + L-cysteine + L-glutamine + L-glutamate + glycine + L-histidine + L-isoleucine + L-alanine + L-aspartate + L-leucine + L-lysine + L-methionine + L-phenylalanine + L-proline + L-serine + L-threonine + L-tryptophan + L-tyrosine + L-valine <=> an oxidized thioredoxin  (cytosol)

156. THIOREDOXIN-REDUCT-NADPH-RXN
   NADPH + an oxidized thioredoxin + H+ => NADP+ + a reduced thioredoxin  (cytosol)
   Genes: cys-9 [NCU08352]

157. CDPREDUCT-RXN
   CDP + a reduced thioredoxin => dCDP + an oxidized thioredoxin + H2O  (cytosol)
   Genes: NCU07887 and un-24 [NCU03539]

158. RXN2T-150
   dCDP + H2O <=> dCMP + H+ + phosphate  (cytosol)
   Genes: NCU08027

159. DCMP-DEAMINASE-RXN
   dCMP + H2O => ammonia + dUMP  (cytosol)
   Genes: NCU06673

160. THYMIDYLATESYN-RXN
   dUMP + 5,10-methylene-THF => 7,8-dihydrofolate + H+ + dTMP  (cytosol)
   Genes: NCU10053

161. DIHYDROFOLATEREDUCT-RXN
   7,8-dihydrofolate + NADPH => NADP+ + tetrahydrofolate  (cytosol)
   Genes: NCU16651

162. GLYCINE-FORMIMINOTRANSFERASE-RXN
   N-formimino-glycine + 2 H+ + tetrahydrofolate => 5-formiminotetrahydrofolate + glycine  (cytosol)

163. 4.3.1.4-RXN
   5-formiminotetrahydrofolate + H+ => 5,10-methenyltetrahydrofolate + ammonia  (cytosol)

164. RXN-6321
   5,10-methenyltetrahydrofolate + H2O => 5-formyl-tetrahydrofolate + 3 H+  (cytosol)

165. 5-FORMYL-THF-CYCLO-LIGASE-RXN
   5,10-methenyltetrahydrofolate + ADP + phosphate <=> 5-formyl-tetrahydrofolate + ATP + 2 H+  (cytosol)
   Genes: NCU06353

166. METHYLENETHFDEHYDROG-NADP-RXN
   5,10-methylene-THF + NADP+ <=> 5,10-methenyltetrahydrofolate + NADPH  (cytosol)
   Genes: NCU03877

167. METHENYLTHFCYCLOHYDRO-RXN
   5,10-methenyltetrahydrofolate + H2O <=> 10-formyl-tetrahydrofolate + H+  (cytosol)
   Genes: NCU00963 or NCU03877

168. FORMYLTHFDEFORMYL-RXN
   10-formyl-tetrahydrofolate + H2O => formate + 3 H+ + tetrahydrofolate  (cytosol)
   Genes: NCU09911

169. 1.2.1.2-RXN
   formate + NAD+ => CO2 + NADH  (cytosol)
   Genes: fdh [NCU03813]

170. FORMATETHFLIG-RXN
   10-formyl-tetrahydrofolate + ADP + phosphate <=> ATP + formate + 2 H+ + tetrahydrofolate  (cytosol)
   Genes: NCU03877

171. GCVMULTI-RXN
   glycine + NAD+ + H+ + tetrahydrofolate => ammonia + CO2 + 5,10-methylene-THF + NADH  (cytosol)
   Genes: NCU08877 and NCU02727 and NCU02475 and NCU02407

172. 1.5.1.20-RXN
   5,10-methylene-THF + NADH + H+ => 5-methyl-tetrahydrofolate + NAD+  (cytosol)
   Genes: NCU09545 or NCU07690

173. RXN2T-72
   5-methyl-tetrahydrofolate + 2 ATP + 2 L-glutamate => 2 ADP + 5-methyltetrahydropteroyltri-L-glutamate + 2 phosphate  (cytosol)
   Genes: met-6 [NCU00892]

174. HOMOCYSMET-RXN
   5-methyltetrahydropteroyltri-L-glutamate + L-homocysteine => tetrahydropteroyltri-L-glutamate + L-methionine  (cytosol)
   Genes: met-8 [NCU06512]

175. RXN2T-74
   tetrahydropteroyltri-L-glutamate + 2 H2O => 2 L-glutamate + 4 H+ + tetrahydrofolate  (cytosol)

176. BRANCHED-CHAINAMINOTRANSFERVAL-RXN
   2-oxoglutarate + L-valine <=> 2-oxoisovalerate + L-glutamate  (cytosol)
   Genes: NCU04292 or ilv-6 [NCU04754] or NCU00792

177. 2-ISOPROPYLMALATESYN-RXN
   2-oxoisovalerate + acetyl-CoA + H2O => (2S)-2-isopropylmalate + CoA + H+  (cytosol)
   Genes: leu-4 [NCU02010]

178. 3-ISOPROPYLMALISOM-RXN
   (2S)-2-isopropylmalate => 2-isopropylmaleate + H2O  (cytosol)
   Genes: leu-2 [NCU04385]

179. RXN-8991
   2-isopropylmaleate + H2O => (2R,3S)-3-isopropylmalate  (cytosol)
   Genes: leu-2 [NCU04385]

180. 3-ISOPROPYLMALDEHYDROG-RXN
   (2R,3S)-3-isopropylmalate + NAD+ => (2S)-2-isopropyl-3-oxosuccinate + NADH + H+  (cytosol)
   Genes: leu-1 [NCU06232]

181. RXN-7800
   (2S)-2-isopropyl-3-oxosuccinate + H+ => 4-methyl-2-oxopentanoate + CO2  (cytosol)
   Genes: none (spontaneous)

182. BRANCHED-CHAINAMINOTRANSFERLEU-RXN
   2-oxoglutarate + L-leucine <=> 4-methyl-2-oxopentanoate + L-glutamate  (cytosol)
   Genes: NCU04292 or NCU00792

183. 2KETO-4METHYL-PENTANOATE-DEHYDROG-RXN
   4-methyl-2-oxopentanoate + CoA + NAD+ => CO2 + isovaleryl-CoA + NADH  (cytosol)
   Genes: NCU03913 and NCU09864

184. ISOVALERYL-COA-FAD-RXN
   FAD + isovaleryl-CoA + H+ => 3-methylcrotonyl-CoA + FADH2  (cytosol)
   Genes: NCU02126

185. METHYLCROTONYL-COA-CARBOXYLASE-RXN
   3-methylcrotonyl-CoA + ATP + bicarbonate => ADP + H+ + phosphate + 3-methylglutaconyl-CoA  (cytosol)
   Genes: NCU00591 and NCU02127

186. METHYLGLUTACONYL-COA-HYDRATASE-RXN
   3-methylglutaconyl-CoA + H2O => (S)-3-hydroxy-3-methylglutaryl-CoA  (cytosol)
   Genes: NCU09058

187. HYDROXYMETHYLGLUTARYL-COA-HYDROLASE-RXN
   (S)-3-hydroxy-3-methylglutaryl-CoA + H2O <=> CoA + 3-hydroxy-3-methylglutarate + H+  (cytosol)

188. HYDROXYMETHYLGLUTARYL-COA-LYASE-RXN
   (S)-3-hydroxy-3-methylglutaryl-CoA => acetoacetate + acetyl-CoA  (cytosol)
   Genes: NCU05419

189. RXNI-2
   acetoacetate + succinyl-CoA <=> acetoacetyl-CoA + succinate  (cytosol)
   Genes: NCU06881 or NCU08145

190. HYDROXYMETHYLGLUTARYL-COA-SYNTHASE-RXN
   acetoacetyl-CoA + acetyl-CoA + H2O => (S)-3-hydroxy-3-methylglutaryl-CoA + CoA + H+  (cytosol)
   Genes: NCU03922

191. 1.1.1.34-RXN
   (S)-3-hydroxy-3-methylglutaryl-CoA + 2 NADPH + 2 H+ => CoA + (R)-mevalonate + 2 NADP+  (cytosol)
   Genes: NCU00712

192. MEVALONATE-KINASE-RXN
   ATP + (R)-mevalonate => ADP + mevalonate-5-phosphate + H+  (cytosol)
   Genes: NCU03633

193. PHOSPHOMEVALONATE-KINASE-RXN
   ATP + mevalonate-5-phosphate => ADP + mevalonate-diphosphate  (cytosol)
   Genes: NCU08671

194. DIPHOSPHOMEVALONTE-DECARBOXYLASE-RXN
   ATP + mevalonate-diphosphate => ADP + CO2 + isopentenyl diphosphate + phosphate  (cytosol)
   Genes: NCU11381

195. RXN-8992
   5 isopentenyl diphosphate + (2E,6E)-farnesyl diphosphate => all-trans-octaprenyl diphosphate + 5 diphosphate  (cytosol)
   Genes: NCU02305

196. 4OHBENZOATE-OCTAPRENYLTRANSFER-RXN
   4-hydroxybenzoate + all-trans-octaprenyl diphosphate => 3-octaprenyl-4-hydroxybenzoate + diphosphate  (cytosol)
   Genes: NCU01553

197. RXN-9277
   3-octaprenyl-4-hydroxybenzoate + oxygen + 2 H+ => 3-octaprenyl-4,5-dihydroxybenzoate + H2O  (cytosol)

198. RXN-9280
   3-octaprenyl-4,5-dihydroxybenzoate + S-adenosyl-L-methionine => S-adenosyl-L-homocysteine + 3-octaprenyl-4-hydroxy-5-methoxybenzoate + H+  (cytosol)
   Genes: NCU05982

199. NICOTINAMIDE-N-METHYLTRANSFERASE-RXN
   nicotinamide + S-adenosyl-L-methionine <=> S-adenosyl-L-homocysteine + 1-methylnicotinamide  (cytosol)
   Genes: NCU04775

200. 2.1.1.130-RXN
   precorrin-2 + S-adenosyl-L-methionine <=> S-adenosyl-L-homocysteine + precorrin-3A + H+  (cytosol)
   Genes: NCU00602

201. 2.1.1.20-RXN
   glycine + S-adenosyl-L-methionine <=> S-adenosyl-L-homocysteine + H+ + sarcosine  (cytosol)
   Genes: NCU01922

202. ADENOSYLHOMOCYSTEINASE-RXN
   S-adenosyl-L-homocysteine + H2O => adenosine + L-homocysteine  (cytosol)
   Genes: cys-18 [NCU07930]

203. RXN2T-169
   adenosine + H2O <=> adenine + alpha-D-ribofuranose  (cytosol)
   Genes: NCU03084

204. RXN2T-167
   adenosine + H2O <=> adenine + beta-D-ribopyranose  (cytosol)
   Genes: NCU03084

205. RXN2T-168
   adenosine + H2O <=> adenine + beta-D-ribofuranose  (cytosol)
   Genes: NCU03084

206. ADENINE-DEAMINASE-RXN
   adenine + H2O => ammonia + hypoxanthine  (cytosol)
   Genes: NCU05828

207. RXN2T-162
   inosine + H2O <=> beta-D-ribofuranose + hypoxanthine  (cytosol)
   Genes: NCU03084

208. RXN2T-273
   ATP + beta-D-ribofuranose => ADP + H+ + D-ribose-5-phosphate  (cytosol)
   Genes: NCU04339

209. 1TRANSKETO-RXN
   D-ribose-5-phosphate + D-xylulose-5-phosphate <=> D-sedoheptulose-7-phosphate + D-glyceraldehyde-3-phosphate  (cytosol)
   Genes: NCU01328 or NCU01328

210. TRANSALDOL-RXN
   D-sedoheptulose-7-phosphate + D-glyceraldehyde-3-phosphate => D-erythrose-4-phosphate + D-fructose-6-phosphate  (cytosol)
   Genes: NCU06142 or (NCU02136 and NCU02136)

211. DAHPSYN-RXN
   D-erythrose-4-phosphate + phosphoenolpyruvate + H2O => 3-deoxy-D-arabino-heptulosonate-7-phosphate + phosphate  (cytosol)
   Genes: aro-7 [NCU09817] or aro-6 [NCU05548] or aro-8 [NCU02785]

212. 3-DEHYDROQUINATE-SYNTHASE-RXN
   3-deoxy-D-arabino-heptulosonate-7-phosphate => 3-dehydroquinate + phosphate  (cytosol)
   Genes: aro-1 [NCU01632]

213. 3-DEHYDROQUINATE-DEHYDRATASE-RXN
   3-dehydroquinate => 3-dehydroshikimate + H2O  (cytosol)
   Genes: qa-2 [NCU06023] or aro-1 [NCU01632]

214. DHSHIKIMATE-DEHYDRO-RXN
   3-dehydroshikimate => protocatechuate + H2O  (cytosol)
   Genes: qa-4 [NCU06024]

215. PROTOCATECHUATE-34-DIOXYGENASE-RXN
   protocatechuate + oxygen => 3-carboxy-cis,cis-muconate + 2 H+  (cytosol)

216. CARBOXY-CISCIS-MUCONATE-CYCLASE-RXN
   3-carboxy-2,5-dihydro-5-oxofuran-2-acetate <=> 3-carboxy-cis,cis-muconate + H+  (cytosol)
   Genes: cmc [NCU04071]

217. SHIKIMATE-5-DEHYDROGENASE-RXN
   3-dehydroshikimate + NADPH + H+ => NADP+ + shikimate  (cytosol)
   Genes: aro-1 [NCU01632]

218. SHIKIMATE-KINASE-RXN
   ATP + shikimate => ADP + H+ + shikimate-3-phosphate  (cytosol)
   Genes: aro-1 [NCU01632]

219. 2.5.1.19-RXN
   phosphoenolpyruvate + shikimate-3-phosphate => 5-enolpyruvyl-shikimate-3-phosphate + phosphate  (cytosol)
   Genes: aro-1 [NCU01632]